Pathway: Cysteine and methionine metabolism - Streptomyces sp. ID38640
KEGG pathway stid00270
Organism: Streptomyces sp. ID38640 (Prokaryotes > Bacteria > Actinomycetota > Streptomyces)
The steps and any description are KEGG's general ones. This genome's genes are matched to them by orthology.
Only part of this genome's gene assignments is listed here.
Class: Metabolism > Amino acid metabolism

[Reactions]
- S-Methyl-5-thio-D-ribose 1-phosphate <=> S-Methyl-5-thio-D-ribulose 1-phosphate (R04420, EC 5.3.1.23). Catalysed by methylthioribose-1-phosphate isomerase: mtnA (G7Z12_23045).
- O-Succinyl-L-homoserine => L-Cystathionine. O-Succinyl-L-homoserine + L-Cysteine <=> L-Cystathionine + Succinate (R03260, EC 2.5.1.48). Catalysed by cystathionine gamma-synthase: G7Z12_13185.
- L-Homoserine => O-Phospho-L-homoserine. ATP + L-Homoserine <=> ADP + O-Phospho-L-homoserine (R01771, EC 2.7.1.39). Catalysed by homoserine kinase: G7Z12_11465.
- L-Cystathionine => L-Homocysteine. L-Cystathionine + H2O <=> L-Homocysteine + Ammonia + Pyruvate (R01286, EC 4.4.1.13). Catalysed by cysteine-S-conjugate beta-lyase: metC (G7Z12_36740).
- L-Homocysteine => L-Methionine. 5-Methyltetrahydrofolate + L-Homocysteine <=> Tetrahydrofolate + L-Methionine (R00946, EC 2.1.1.13). Catalysed by 5-methyltetrahydrofolate--homocysteine methyltransferase: metH (G7Z12_29800).
- L-Homocysteine => L-Methionine. 5-Methyltetrahydropteroyltri-L-glutamate + L-Homocysteine <=> Tetrahydropteroyltri-L-glutamate + L-Methionine (R04405, EC 2.1.1.14). Catalysed by 5-methyltetrahydropteroyltriglutamate--homocysteine methyltransferase: metE (G7Z12_07715).
- L-Serine + L-Homocysteine => L-Cystathionine. L-Serine + L-Homocysteine <=> L-Cystathionine + H2O (R01290, EC 4.2.1.22). Catalysed by cystathionine beta-synthase: G7Z12_33000.
- L-Homocysteine => L-Methionine. S-Methyl-L-methionine + L-Homocysteine <=> 2 L-Methionine (R11063, EC 2.1.1.10). Catalysed by homocysteine S-methyltransferase: mmuM (G7Z12_04750).
- O-Acetyl-L-homoserine => L-Homocysteine. O-Acetyl-L-homoserine + Thiosulfate + Thioredoxin + H+ <=> L-Homocysteine + Sulfite + Thioredoxin disulfide + Acetate (R02026). Catalysed by cystathionine gamma-synthase: G7Z12_13185.
- O-Acetyl-L-homoserine => L-Cystathionine. O-Acetyl-L-homoserine + L-Cysteine <=> L-Cystathionine + Acetate (R03217, EC 2.5.1.48). Catalysed by cystathionine gamma-synthase: G7Z12_13185.
- O-Succinyl-L-homoserine => 2-Oxobutanoate. O-Succinyl-L-homoserine + H2O <=> 2-Oxobutanoate + Succinate + Ammonia (R00999, EC 2.5.1.48). Catalysed by cystathionine gamma-synthase: G7Z12_13185.
- (S)-2-Aminobutanoate => gamma-L-Glutamyl-L-2-aminobutyrate. ATP + L-Glutamate + (S)-2-Aminobutanoate <=> ADP + Orthophosphate + gamma-L-Glutamyl-L-2-aminobutyrate (R10993, EC 6.3.2.2). Catalysed by glutamate---cysteine ligase: egtA (G7Z12_05000).
- O-Succinyl-L-homoserine => L-Homocysteine. O-Succinyl-L-homoserine + Hydrogen sulfide <=> L-Homocysteine + Succinate (R01288, EC 2.5.1.48). Catalysed by cystathionine gamma-synthase: G7Z12_13185.
- L-Cysteine <=> Pyruvate. L-Cysteine + H2O <=> Hydrogen sulfide + Pyruvate + Ammonia (R00782, EC 4.4.1.13). Catalysed by cysteine-S-conjugate beta-lyase: metC.
- 3-Sulfino-L-alanine => 3-Sulfinylpyruvate. 3-Sulfino-L-alanine + 2-Oxoglutarate <=> 3-Sulfinylpyruvate + L-Glutamate (R02619, EC 2.6.1.1). Catalysed by aspartate aminotransferase: G7Z12_19215.
- L-Cysteine <=> Mercaptopyruvate. L-Cysteine + 2-Oxoglutarate <=> Mercaptopyruvate + Glutamate (R00896, EC 2.6.1.1). Catalysed by aspartate aminotransferase: G7Z12_19215.
- L-Cysteate <=> 3-Sulfopyruvate. L-Cysteate + 2-Oxoglutarate <=> 3-Sulfopyruvate + L-Glutamate (R02433, EC 2.6.1.1). Catalysed by aspartate aminotransferase: G7Z12_19215.
- L-Cystine => Thiocysteine. L-Cystine + H2O <=> Pyruvate + Ammonia + Thiocysteine (R02408, EC 4.4.1.13). Catalysed by cysteine-S-conjugate beta-lyase: metC.
- O-Phospho-L-serine <=> 3-Phosphonooxypyruvate. O-Phospho-L-serine + 2-Oxoglutarate <=> 3-Phosphonooxypyruvate + L-Glutamate (R04173, EC 2.6.1.52). Catalysed by phosphoserine aminotransferase: serC (G7Z12_14625).
- 3-Phosphonooxypyruvate <=> 3-Phospho-D-glycerate. 3-Phospho-D-glycerate + NAD+ <=> 3-Phosphonooxypyruvate + NADH + H+ (R01513, EC 1.1.1.95). Catalysed by D-3-phosphoglycerate dehydrogenase / 2-oxoglutarate reductase: G7Z12_10635.
